Cardiolipin Biosynthesis CL(10:0/i-21:0/22:0/22:0) (PW184047)

Organism: Homo sapiens
Category: Metabolic

Summary
Cardiolipin (CL) is an important component of the inner mitochondrial membrane where it constitutes about 20% of the total lipid composition. It is essential for the optimal function of numerous enzymes that are involved in mitochondrial energy metabolism (Wikipedia). Cardiolipin biosynthesis occurs mainly in the mitochondria, but there also exists an alternative synthesis route for CDP-diacylglycerol that takes place in the endoplasmic reticulum. This second route may supplement this pathway. All membrane-localized enzymes are coloured dark green in the image. First, dihydroxyacetone phosphate (or glycerone phosphate) from glycolysis is used by the cytosolic enzyme glycerol-3-phosphate dehydrogenase [NAD(+)] to synthesize sn-glycerol 3-phosphate. Second, the mitochondrial outer membrane enzyme glycerol-3-phosphate acyltransferase esterifies an acyl-group to the sn-1 position of sn-glycerol 3-phosphate to form 1-acyl-sn-glycerol 3-phosphate (lysophosphatidic acid or LPA). Third, the enzyme 1-acyl-sn-glycerol-3-phosphate acyltransferase converts LPA into phosphatidic acid (PA or 1,2-diacyl-sn-glycerol 3-phosphate) by esterifying an acyl-group to the sn-2 position of the glycerol backbone. PA is then transferred to the inner mitochondrial membrane to continue cardiolipin synthesis. Fourth, magnesium-dependent phosphatidate cytidylyltransferase catalyzes the conversion of PA into CDP-diacylglycerol. Fifth, CDP-diacylglycerol--glycerol-3-phosphate 3-phosphatidyltransferase synthesizes phosphatidylglycerophosphate (PGP). Sixth, phosphatidylglycerophosphatase and protein-tyrosine phosphatase dephosphorylates PGP to form phosphatidylglycerol (PG). Last, cardiolipin synthase catalyzes the synthesis of cardiolipin by transferring a phosphatidyl group from a second CDP-diacylglycerol to PG. It requires a divalent metal cation cofactor.

Reactions among these elements
1. Dihydroxyacetone phosphate + NADH => Glycerol 3-phosphate + NAD; enzyme: Glycerol-3-phosphate dehydrogenase [NAD(+)], cytoplasmic (GPD1)
2. Decanoyl-CoA + Glycerol 3-phosphate => Coenzyme A + LysoPA(10:0/0:0); enzyme: Glycerol-3-phosphate acyltransferase (GPAM), glycerol-3-phosphate acyltransferase
3. LysoPA(10:0/0:0) + Isoheneicosanoyl-CoA => Coenzyme A + PA(10:0/i-21:0); enzyme: 1-Acyl-sn-glycerol-3-phosphate acyltransferase epsilon

Proteins
Glycerol-3-phosphate dehydrogenase [NAD(+)], cytoplasmic (GPD1, P21695); 1-Acyl-sn-glycerol-3-phosphate acyltransferase epsilon (AGPAT5, Q9NUQ2); Phosphatidate cytidylyltransferase 2 (CDS2, O95674); CDP-diacylglycerol--glycerol-3-phosphate 3-phosphatidyltransferase, mitochondrial (PGS1, Q32NB8); Phosphatidylglycerophosphatase and protein-tyrosine phosphatase 1 (PTPMT1, Q8WUK0); Cardiolipin synthase (CRLS1, Q9UJA2); Glycerol-3-phosphate acyltransferase

Genes in the diagram
GPAM

Metabolites
CDP-DG(22:0/22:0); Coenzyme A; Cytidine monophosphate; Cytidine triphosphate; Decanoyl-CoA; Dihydroxyacetone phosphate; Glycerol 3-phosphate; Hydrogen Ion; Isoheneicosanoyl-CoA; LysoPA(10:0/0:0); NAD; NADH; PA(10:0/i-21:0); PG(16:0/16:0); Phosphate; Pyrophosphate; Water

References
PMID 16678169, PMID 21173190, PMID 22409430, PMID 16460752